Methionine Metabolism in an organism or community that the file does not name
Subsystem of 126 (SBRG/bigg_models), a genome-scale metabolic model of an organism or community that the file does not name. It holds 14 reactions and 13 genes.

1. S-adenosylhomocysteine nucleosidase (AHCYSNS), EC 3.2.2.9
   S-Adenosyl-L-homocysteine + H2O => Adenine + S-Ribosyl-L-homocysteine  (cytosol)
   Genes: ECBD_3459

2. S-ribosylhomocysteine cleavage enzyme (RHCCE), EC 4.4.1.21
   S-Ribosyl-L-homocysteine => 4,5-dihydroxy-2,3-pentanedione + L-Homocysteine  (cytosol)
   Genes: ECBD_1033

3. 4,5-dihydroxy-2,3-pentanedione cyclization (spontaneous) (DHPTDCs2)
   4,5-dihydroxy-2,3-pentanedione => (2R,4S)-2-methyl-2,4-dihydroxydihydrofuran-3-one  (cytosol)
   Genes: none (spontaneous)

4. (2R,4S)-2-methyl-2,3,3,4-tetrahydroxytetrahydrofuran synthesis (spontaneous) (MTHTHFSs)
   H2O + (2R,4S)-2-methyl-2,4-dihydroxydihydrofuran-3-one => (2R,4S)-2-methyl-2,3,3,4-tetrahydroxytetrahydrofuran  (cytosol)
   Genes: none (spontaneous)

5. 4,5-dihydroxy-2,3-pentanedione cyclization (spontaneous) (DHPTDCs)
   4,5-dihydroxy-2,3-pentanedione => H2O + 4-hydroxy-5-methyl-3-2H-furanone  (cytosol)
   Genes: none (spontaneous)

6. Methionine synthase (METS), EC 2.1.1.13
   L-Homocysteine + 5-Methyltetrahydrofolate => 5,6,7,8-Tetrahydrofolate + H+ + L-Methionine  (cytosol)
   Genes: ECBD_4018 or ECBD_4209

7. Methionine adenosyltransferase (METAT), EC 2.5.1.6
   ATP + L-Methionine + H2O => S-Adenosyl-L-methionine + Phosphate + Diphosphate  (cytosol)
   Genes: ECBD_0798

8. Methionine oxidation (spontaneous) (METOX1s)
   L-Methionine + Hydrogen peroxide => H2O + L-Methionine Sulfoxide  (cytosol)
   Genes: none (spontaneous)

9. L-methionine-S-oxide reductase (METSOXR1), EC 1.8.4.13, 1.8.4.14
   L-Methionine Sulfoxide + Reduced thioredoxin => Oxidized thioredoxin + L-Methionine + H2O  (cytosol)
   Genes: (ECBD_3811 and ECBD_1098) or (ECBD_3811 and ECBD_4259)

10. Methionine oxidation 2 (spontaneous) (METOX2s)
   Hydrogen peroxide + L-Methionine => L-methionine-R-sulfoxide + H2O  (cytosol)
   Genes: none (spontaneous)

11. L-methionine-R-sulfoxide reductase (METSOXR2), EC 1.8.4.14
   Reduced thioredoxin + L-methionine-R-sulfoxide => Oxidized thioredoxin + L-Methionine + H2O  (cytosol)
   Genes: (ECBD_1866 and ECBD_1098) or (ECBD_1866 and ECBD_4259)

12. Homoserine O-succinyltransferase (HSST), EC 2.3.1.46
   Succinyl-CoA + L-Homoserine => CoA + O-Succinyl-L-homoserine  (cytosol)
   Genes: ECBD_4024

13. O-succinylhomoserine lyase (L-cysteine) (SHSL1), EC 2.5.1.48
   O-Succinyl-L-homoserine + L-Cysteine => L-Cystathionine + Succinate + H+  (cytosol)
   Genes: ECBD_4084

14. Cystathionine b-lyase (CYSTL), EC 4.4.1.8
   L-Cystathionine + H2O => Pyruvate + Ammonium + L-Homocysteine  (cytosol)
   Genes: ECBD_2023 or ECBD_0732

Genes: ECBD_3459, ECBD_2023, ECBD_0732, ECBD_4024, ECBD_0798, ECBD_4018, ECBD_4209, ECBD_3811, ECBD_1098, ECBD_4259, ECBD_1866, ECBD_1033, ECBD_4084